AGORA2 Salmonella enterica subsp enterica serovar Montevideo str 531954: Galactose metabolism
Organism: Salmonella enterica subsp enterica serovar Montevideo str 531954
10 reactions and 16 genes.

1. 2-dehydro-3-deoxy-6-phosphogalactonate aldolase, EC 4.1.2.21
   2-Dehydro-3-deoxy-D-galactonate 6-phosphate ⇌ Glyceraldehyde 3-phosphate + Pyruvate  (cytosol)
   Genes: SEEM954_RS22140

2. galactose-6-phosphate isomerase, EC 5.3.1.26
   6-Phospho-D-galactose ⇌ D-Tagatose 6-phosphate  (cytosol)
   Genes: SEEM954_RS35735 or WP_000151701.1

3. Galactitol-1-phosphate dehydrogenase, EC 1.1.1.251
   Galactitol 1-phosphate + Nicotinamide adenine dinucleotide ⇌ proton + Nicotinamide adenine dinucleotide - reduced + D-Tagatose 6-phosphate  (cytosol)
   Genes: (WP_000844174.1 or SEEM954_RS22395) or (SEEM954_RS22395 or WP_000844174.1)

4. Galactokinase, EC 2.7.1.6
   ATP + D-Galactose → ADP + D-galactopyranose 1-phosphate + proton  (cytosol)
   Genes: WP_001049366.1 or SEEM954_RS30590

5. Galactose-1-Phosphate Uridylyltransferase, EC 2.7.7.10, 2.7.7.64
   D-galactopyranose 1-phosphate + proton + UTP ⇌ Diphosphate + UDP-D-galactose(2-)  (cytosol)
   Genes: SEEM954_RS30595 or WP_000187471.1

6. UDPglucose 4-Epimerase, EC 5.1.3.2
   UDPglucose ⇌ UDP-D-galactose(2-)  (cytosol)
   Genes: WP_001265465.1 or SEEM954_RS30600

7. UDPglucose-Hexose-1-Phosphate Uridylyltransferase, EC 2.7.7.12
   D-galactopyranose 1-phosphate + UDPglucose ⇌ D-Glucose 1-phosphate + UDP-D-galactose(2-)  (cytosol)

8. UTP-Glucose-1-Phosphate Uridylyltransferase, EC 2.7.7.9
   D-Glucose 1-phosphate + proton + UTP ⇌ Diphosphate + UDPglucose  (cytosol)
   Genes: SEEM954_RS34995 or WP_000729450.1 or SEEM954_RS37625 or WP_000981469.1

9. galactitol-1-phosphate:NAD+ oxidoreductase
   Galactitol 1-phosphate + Nicotinamide adenine dinucleotide ⇌ L-Tagatose 6-phosphate + Nicotinamide adenine dinucleotide - reduced  (cytosol)
   Genes: SEEM954_RS22395 or WP_000844174.1

10. 1,4-Lactone hydroxyacylhydrolase
   1,4-Lactone + Water ⇌ 4-Hydroxyacid + proton  (cytosol)
   Genes: WP_000560525.1

Genes: SEEM954_RS22140, SEEM954_RS35735, WP_000151701.1, WP_001049366.1, SEEM954_RS30590, SEEM954_RS30595, WP_000187471.1, SEEM954_RS34995, WP_000729450.1, SEEM954_RS37625, WP_000981469.1, WP_000844174.1, SEEM954_RS22395, WP_000560525.1, WP_001265465.1, SEEM954_RS30600